AGORA2 Leuconostoc mesenteroides subsp mesenteroides J18: Thiamine metabolism
Organism: Leuconostoc mesenteroides subsp mesenteroides J18
11 reactions and 26 genes.
Reactions are grouped by the subsystem they have in other AGORA2 strains.

1. Thiazole synthase
   1-deoxy-D-xylulose 5-phosphate + Iminoglycine + Thiocarboxy-[ThiS protein] <=> 2-[(2R,5Z)-2-Carboxy-4-methylthiazol-5(2H)-ylidene]ethyl phosphate + 2 Water + proton + [ThiS protein]  (cytoplasm)
   Genes: 1107880.3.1019.peg

2. Thiamine-Triphosphatase, EC 3.6.1.28
   Water + thiamine(1+) triphosphate(4-) => proton + hydrogenphosphate + Thiamine diphosphate  (cytoplasm)
   Genes: WP_014325019.1
   KEGG R00618; MetaNetX MNXR104825

3. thiazole phosphate synthesis
   ATP + L-cysteine + 1-deoxy-D-xylulose 5-phosphate + L-tyrosine => 4-Hydroxy-benzyl alcohol + 4-Methyl-5-(2-phosphoethyl)-thiazole + L-alanine + AMP + Carbon dioxide + Water + proton + Diphosphate  (cytoplasm)
   Genes: unknown gene and MI1_RS05230 and (WP_010289985.1 or WP_014325255.1) and unknown gene and MI1_RS05235 and MI1_RS05240
   MetaNetX MNXR69971

4. thiamine-phosphate diphosphorylase, EC 2.5.1.3
   2-Methyl-4-amino-5-hydroxymethylpyrimidine diphosphate + 4-Methyl-5-(2-phosphoethyl)-thiazole + proton => Diphosphate + Thiamin monophosphate  (cytoplasm)
   Genes: MI1_RS05245 or MI1_RS02345
   MetaNetX MNXR55960

5. thiamine-phosphate kinase, EC 2.7.4.16
   ATP + Thiamin monophosphate => ADP + Thiamine diphosphate  (cytoplasm)
   Genes: WP_014324909.1 or MI1_RS06235

6. Thiamine-phosphate diphosphorylase
   2-Methyl-4-amino-5-hydroxymethylpyrimidine diphosphate + 4-Methyl-5-[2-(phosphonooxy)ethyl]-1,3-thiazole-2-carboxylate + 2 proton <=> Carbon dioxide + Diphosphate + Thiamin monophosphate  (cytoplasm)
   Genes: 1107880.3.1022_5.peg or 1107880.3.428_5.peg

7. Thiamin Pyrophosphokinase (Ec 2.7.6.2)
   ATP + Thiamin => AMP + proton + Thiamine diphosphate  (cytoplasm)
   Genes: MI1_RS06845
   KEGG R00619; MetaNetX MNXR104886

8. thiaminase, EC 3.5.99.2
   Water + Thiamin => 4-Amino-5-hydroxymethyl-2-methylpyrimidine + 4-Methyl-5-(2-hydroxyethyl)-thiazole + proton  (cytoplasm)
   Genes: MI1_RS07065 or MI1_RS01685 or WP_014324272.1
   MetaNetX MNXR5106

9. hydroxymethylpyrimidine kinase (ATP), EC 2.7.1.49
   4-Amino-5-hydroxymethyl-2-methylpyrimidine + ATP => 4-Amino-2-methyl-5-phosphomethylpyrimidine + ADP + proton  (cytoplasm)
   Genes: MI1_RS02340 or MI1_RS00655
   MetaNetX MNXR2985

10. phosphomethylpyrimidine kinase, EC 2.7.4.7
   4-Amino-2-methyl-5-phosphomethylpyrimidine + ATP => 2-Methyl-4-amino-5-hydroxymethylpyrimidine diphosphate + ADP  (cytoplasm)
   Genes: 1107880.3.115_18.peg or 1107880.3.427_18.peg or 1107880.3.687_18.peg
   MetaNetX MNXR69768

11. hydroxyethylthiazole kinase, EC 2.7.1.50
   4-Methyl-5-(2-hydroxyethyl)-thiazole + ATP => 4-Methyl-5-(2-phosphoethyl)-thiazole + ADP + proton  (cytoplasm)
   Genes: MI1_RS02335 or WP_014324672.1 or MI1_RS04585 or WP_014324356.1
   MetaNetX MNXR2946

Genes: 1107880.3.1019.peg, MI1_RS02335, WP_014324672.1, MI1_RS04585, WP_014324356.1, MI1_RS02340, MI1_RS00655, 1107880.3.115_18.peg, 1107880.3.427_18.peg, 1107880.3.687_18.peg, WP_014325019.1, MI1_RS05230, WP_010289985.1, WP_014325255.1, MI1_RS05235, MI1_RS05240, MI1_RS06845, MI1_RS07065, MI1_RS01685, WP_014324272.1, WP_014324909.1, MI1_RS06235, MI1_RS05245, MI1_RS02345, 1107880.3.1022_5.peg, 1107880.3.428_5.peg